180_genome (pavan-kumar-s/community_modelling): 2-oxoisovalerate decarboxylation to isobutanoyl-CoA
Organism: an organism or community that the file does not name
7 reactions and 4 genes.

- Pyruvate + NAD + CoA -> CO2 + NADH + Acetyl-CoA in the cytosol. pyruvate:NAD+ 2-oxidoreductase (CoA-acetylating) (EC 1.8.1.4, 1.6.4.3), encoded by (NODE_2_61797_60853 and NODE_2_60617_59652) or NODE_2_58036_56651 or NODE_2_59350_58043.
- NAD + Glycine + Tetrahydrofolate -> CO2 + NH3 + NADH + 5-10-Methylenetetrahydrofolate in the cytosol. glycine synthase (EC 1.8.1.4, 1.6.4.3), encoded by NODE_2_58036_56651.
- NAD + Dihydrolipoamide <-> H+ + NADH + Lipoamide in the cytosol. Dihydrolipoamide:NAD+ oxidoreductase (EC 1.8.1.4, 1.6.4.3), encoded by NODE_2_58036_56651.
- H+ + NAD + CoA + 2-Oxoadipate -> CO2 + NADH + Glutaryl-CoA in the cytosol. 2-oxoadipate dehydrogenase complex (EC 1.8.1.4, 1.6.4.3), encoded by NODE_2_58036_56651.
- NAD + Dihydrolipolprotein <-> H+ + NADH + Lipoylprotein in the cytosol. dihydrolipoylprotein:NAD+ oxidoreductase (EC 1.8.1.4, 1.6.4.3), encoded by NODE_2_58036_56651.
- NAD + 2-Oxoglutarate + CoA -> CO2 + NADH + Succinyl-CoA in the cytosol. 2-Oxoglutarate dehydrogenase complex (EC 1.8.1.4, 1.6.4.3), encoded by NODE_2_58036_56651.
- NAD + Dihydrolipoamide-E <-> H+ + NADH + Enzyme N6-(lipoyl)lysine in the cytosol. enzyme N6-(dihydrolipoyl)lysine:NAD+ oxidoreductase (EC 1.8.1.4, 1.6.4.3), encoded by NODE_2_58036_56651.

Genes: NODE_2_61797_60853, NODE_2_60617_59652, NODE_2_58036_56651, NODE_2_59350_58043